KpSC_pan-metabolic_model_v1 (kelwyres/KpSC-pan-metabolic-model): Inorganic Ion Transport and Metabolism
Organism: Klebsiella pneumoniae subsp. pneumoniae MGH 78578
69 reactions and 64 genes.
The model file names no subsystems; reactions are grouped by the subsystem or pathway that their identifiers have in BiGG, VMH, KEGG or MetaCyc, so a group may be only a fragment of its pathway.

1. Silver transport out via proton antiport (AGt3)
   Silver [cytosol] + H+ [extracellular space] → Silver [extracellular space] + H+ [cytosol]
   Genes: KPN_04738 and KPN_04736 and KPN_04737 and KPN_04739

2. Calcium (Ca+2) transport out via proton antiport (periplasm) (CA2t3pp)
   Calcium [cytosol] + H+ [periplasm] → Calcium [periplasm] + H+ [cytosol]
   Genes: chaA

3. Calcium / sodium antiporter (1:1) (CAt6pp)
   Calcium [cytosol] + Sodium [periplasm] ⇌ Calcium [periplasm] + Sodium [cytosol]
   Genes: yrbG

4. Chloride transport out via proton antiport (2:1) (periplasm) (CLt3_2pp)
   2 Chloride [periplasm] + H+ [cytosol] → 2 Chloride [cytosol] + H+ [periplasm]
   Genes: yadQ or ynfJ

5. Copper (Cu +1) ABC transporter (periplasm) (CU1abcpp), EC 3.6.3.54
   ATP C10H12N5O13P3 [cytosol] + Cu+ [cytosol] + H2O [cytosol] → ADP C10H12N5O10P2 [cytosol] + Cu+ [periplasm] + H+ [cytosol] + Phosphate [cytosol]
   Genes: copA

6. Cuprous Oxidase (Cu+1) (CU1Opp), EC 1.16.3
   4 Cu+ + 4 H+ + O2 → 4 Copper + 2 H2O  (periplasm)
   Genes: cueO

7. Copper transport in via permease (no H+) (CU2tpp)
   Copper [periplasm] → Copper [cytosol]
   Genes: ygiE

8. Copper (Cu+2) ABC transporter (periplasm) (CU2abcpp), EC 3.6.3, 3.6.3.4
   ATP C10H12N5O13P3 [cytosol] + Copper [cytosol] + H2O [cytosol] → ADP C10H12N5O10P2 [cytosol] + Copper [periplasm] + H+ [cytosol] + Phosphate [cytosol]
   Genes: zntA

9. Cyanide sulfurtransferase (periplasmic) (CYANSTpp), EC 2.8.1.1
   Hydrogen cyanide + Thiosulfate → H+ + Sulfite + Thiocyanate  (periplasm)
   Genes: ynjE

10. FMNH2-dependent monooxygenase (FDMO), EC 1.14.14.5
   Reduced FMN + Isethionic acid + O2 → FMN C17H19N4O9P + Glycolaldehyde + H2O + H+ + Sulfite  (cytosol)
   Genes: ssuD

11. FMNH2-dependent monooxygenase (methanesulfonate) (FDMO2), EC 1.14.14.34, 1.14.14.5, 1.14.14.
   Reduced FMN + Methanesulfonate + O2 → Formaldehyde + FMN C17H19N4O9P + H2O + H+ + Sulfite  (cytosol)
   Genes: ssuD

12. FMNH2-dependent monooxygenase (ethanesulfonate) (FDMO3)
   Ethanesulfonate + Reduced FMN + O2 → Acetaldehyde + FMN C17H19N4O9P + H2O + H+ + Sulfite  (cytosol)
   Genes: ssuD

13. FMNH2-dependent monooxygenase (butanesulfonate) (FDMO4), EC 1.14.14.5
   Butanesulfonate + Reduced FMN + O2 → Butanal C4H8O + FMN C17H19N4O9P + H2O + H+ + Sulfite  (cytosol)
   Genes: ssuD

14. FMNH2-dependent monooxygenase (sulfoacetate) (FDMO6)
   Reduced FMN + O2 + Sulfoacetate → FMN C17H19N4O9P + Glyoxylate + H2O + H+ + Sulfite  (cytosol)
   Genes: ssuD

15. Ferric 2,3-dihydroxybenzoylserine transport via ABC system (periplasm) (FE3DHBZSabcpp)
   ATP C10H12N5O13P3 [cytosol] + Ferric 2,3-dihydroxybenzoylserine [periplasm] + H2O [cytosol] → ADP C10H12N5O10P2 [cytosol] + Ferric 2,3-dihydroxybenzoylserine [cytosol] + H+ [cytosol] + Phosphate [cytosol]
   Genes: fepC and fepG and fepD and fepB

16. Ferric-dicitrate transport via ABC system (periplasm) (FE3HOXabcpp)
   ATP C10H12N5O13P3 [cytosol] + Fe(III)hydroxamate [periplasm] + H2O [cytosol] → ADP C10H12N5O10P2 [cytosol] + Fe(III)hydroxamate [cytosol] + H+ [cytosol] + Phosphate [cytosol]
   Genes: fhuC and fhuD and fhuB

17. Ferrichrome transport via ABC system (periplasm) (FECRMabcpp), EC 3.6.3.34
   ATP C10H12N5O13P3 [cytosol] + Ferrichrome [periplasm] + H2O [cytosol] → ADP C10H12N5O10P2 [cytosol] + Ferrichrome [cytosol] + H+ [cytosol] + Phosphate [cytosol]
   Genes: fhuC and fhuD and fhuB

18. Ferrichrome reductase (FECRMR3)
   2 Ferrichrome + Reduced riboflavin → 2 Fe2+ + 2 Ferrichrome minus Fe(III) + 2 H+ + Riboflavin C17H20N4O6  (cytosol)

19. Iron (Fe+2) transport out via proton antiport (periplasm) (FE2t3pp)
   Fe2+ [cytosol] + H+ [periplasm] → Fe2+ [periplasm] + H+ [cytosol]
   Genes: fieF

20. Iron (II) transport via ABC system (periplasm) (FE2abcpp)
   ATP C10H12N5O13P3 [cytosol] + Fe2+ [periplasm] + H2O [cytosol] → ADP C10H12N5O10P2 [cytosol] + Fe2+ [cytosol] + H+ [cytosol] + Phosphate [cytosol]
   Genes: feoB

21. Iron (II) transport in via proton symport (periplasm) (FE2t2pp)
   Fe2+ [periplasm] + H+ [periplasm] → Fe2+ [cytosol] + H+ [cytosol]
   Genes: mntH

22. Iron (+2) transport in via permease (no H+) (FE2tpp)
   Fe2+ [periplasm] → Fe2+ [cytosol]
   Genes: ygiE

23. Ferroxidase (FEROpp), EC 1.16.3.1
   4 Fe2+ + 4 H+ + O2 → 4 Iron (Fe3+) + 2 H2O  (periplasm)
   Genes: cueO

24. Iron (III) transport via ABC system (periplasm to cytoplasm) (FE3abcpp), EC 3.6.3.30
   ATP C10H12N5O13P3 [cytosol] + Iron (Fe3+) [periplasm] + H2O [cytosol] → ADP C10H12N5O10P2 [cytosol] + Iron (Fe3+) [cytosol] + H+ [cytosol] + Phosphate [cytosol]

25. Fe-enterobactin transport via ABC system (periplasm) (FEENTERabcpp), EC 3.6.3.34
   ATP C10H12N5O13P3 [cytosol] + Fe-enterobactin [periplasm] + H2O [cytosol] → ADP C10H12N5O10P2 [cytosol] + Fe-enterobactin [cytosol] + H+ [cytosol] + Phosphate [cytosol]
   Genes: fepC and fepG and fepB and fepD

26. Enterochelin Esterase (Fe containing) (ENTERES2)
   Fe-enterobactin + 3 H2O → 3 2,3-dihydroxybenzoylserine + Iron (Fe3+) + 3 H+  (cytosol)
   Genes: fes

27. Fe-enterobactin reduction (Fe(III)-unloading) (FEENTERR3)
   2 Fe-enterobactin + Reduced riboflavin → 2 Enterochelin + 2 Fe2+ + 2 H+ + Riboflavin C17H20N4O6  (cytosol)

28. Enterochelin Esterase (ENTERES), EC 3.1.1
   Enterochelin + 3 H2O → 3 2,3-dihydroxybenzoylserine + 3 H+  (cytosol)
   Genes: fes

29. Ferroxamine transport via ABC system (periplasm) (FEOXAMabcpp)
   ATP C10H12N5O13P3 [cytosol] + Generic ferrioxamine-Fe-III [periplasm] + H2O [cytosol] → ADP C10H12N5O10P2 [cytosol] + Generic ferrioxamine-Fe-III [cytosol] + H+ [cytosol] + Phosphate [cytosol]
   Genes: fhuC and fhuD and fhuB

30. Mercury (Hg+2) ABC transporter (periplasm) (HG2abcpp)
   ATP C10H12N5O13P3 [cytosol] + H2O [cytosol] + Mercury charged 2 Hg [cytosol] → ADP C10H12N5O10P2 [cytosol] + H+ [cytosol] + Mercury charged 2 Hg [periplasm] + Phosphate [cytosol]
   Genes: zntA

31. Mercury (Hg+2) transport out via proton antiport (periplasm) (HG2t3pp)
   H+ [periplasm] + Mercury charged 2 Hg [cytosol] → H+ [cytosol] + Mercury charged 2 Hg [periplasm]
   Genes: fieF

32. Magnesium (Mg+2) transport in/out via proton antiport (periplasm) (MG2t3_2pp)
   2 H+ [cytosol] + Magnesium [periplasm] ⇌ 2 H+ [periplasm] + Magnesium [cytosol]

33. Magnesium (+2) transport in via diffusion (MG2tpp)
   Magnesium [periplasm] → Magnesium [cytosol]
   Genes: corA

34. Magnesium (Mg+2) ABC transporter (ubtake, periplasm) (MG2uabcpp), EC 3.6.3.2
   ATP C10H12N5O13P3 [cytosol] + H2O [cytosol] + Magnesium [periplasm] → ADP C10H12N5O10P2 [cytosol] + H+ [cytosol] + Magnesium [cytosol] + Phosphate [cytosol]
   Genes: mgtA

35. Molybdate transport via ABC system (periplasm) (MOBDabcpp), EC 3.6.3.29
   ATP C10H12N5O13P3 [cytosol] + H2O [cytosol] + Molybdate [periplasm] → ADP C10H12N5O10P2 [cytosol] + H+ [cytosol] + Molybdate [cytosol] + Phosphate [cytosol]
   Genes: (cysA and cysW and cysP and cysU) or (cysA and cysW and sbp and cysU) or (modB and modC and modA)

36. Nitrious oxide transport (diffusion) (N2Otpp)
   Nitrous oxide [periplasm] ⇌ Nitrous oxide [cytosol]
   Genes: KPN_SPONT

37. Sodium proton antiporter (H:NA is 1.5) (periplasm) (NAt3_1p5pp)
   3 H+ [periplasm] + 2 Sodium [cytosol] → 3 H+ [cytosol] + 2 Sodium [periplasm]
   Genes: nhaB

38. Sodium proton antiporter (H:NA is 2) (periplasm) (NAt3_2pp)
   2 H+ [periplasm] + Sodium [cytosol] → 2 H+ [cytosol] + Sodium [periplasm]
   Genes: nhaA

39. Sodium transport out via proton antiport (cytoplasm to periplasm) (NAt3pp)
   H+ [periplasm] + Sodium [cytosol] → H+ [cytosol] + Sodium [periplasm]
   Genes: cmr or chaA

40. Ammonia reversible transport (periplasm) (NH4tpp)
   Ammonium [periplasm] ⇌ Ammonium [cytosol]
   Genes: amtB

41. NO transport (diffusion) (NOtpp)
   Nitric oxide [periplasm] ⇌ Nitric oxide [cytosol]
   Genes: KPN_SPONT

42. O2 transport via diffusion (periplasm) (O2tpp)
   O2 [periplasm] ⇌ O2 [cytosol]
   Genes: KPN_SPONT

43. Phosphate reversible transport via symport (periplasm) (PIt2rpp)
   H+ [periplasm] + Phosphate [periplasm] ⇌ H+ [cytosol] + Phosphate [cytosol]
   Genes: pitA

44. Phosphate transport via ABC system (uptake, periplasm) (PIuabcpp), EC 3.6.3.27
   ATP C10H12N5O13P3 [cytosol] + H2O [cytosol] + Phosphate [periplasm] → ADP C10H12N5O10P2 [cytosol] + H+ [cytosol] + 2 Phosphate [cytosol]
   Genes: pstA and pstB and pstS and pstC

45. SO2 transport via diffusion (periplasm) (SO2tpp)
   Sulfur dioxide [periplasm] ⇌ Sulfur dioxide [cytosol]
   Genes: KPN_SPONT

46. Sulfate transport via ABC system (periplasm) (SULabcpp), EC 3.6.3.25
   ATP C10H12N5O13P3 [cytosol] + H2O [cytosol] + Sulfate [periplasm] → ADP C10H12N5O10P2 [cytosol] + H+ [cytosol] + Phosphate [cytosol] + Sulfate [cytosol]
   Genes: (modB and modC and modA) or (cysA and cysW and sbp and cysU) or (cysA and cysW and cysP and cysU)

47. Thiosulfate transport via ABC system (periplasm) (TSULabcpp), EC 3.6.3.25
   ATP C10H12N5O13P3 [cytosol] + H2O [cytosol] + Thiosulfate [periplasm] → ADP C10H12N5O10P2 [cytosol] + H+ [cytosol] + Phosphate [cytosol] + Thiosulfate [cytosol]
   Genes: (cysA and cysW and cysP and cysU) or (cysA and cysW and sbp and cysU)

48. Tungstate transport via ABC system (periplasm) (TUNGSabcpp), EC 3.6.3.55
   ATP C10H12N5O13P3 [cytosol] + H2O [cytosol] + Tungstate [periplasm] → ADP C10H12N5O10P2 [cytosol] + H+ [cytosol] + Phosphate [cytosol] + Tungstate [cytosol]
   Genes: modB and modC and modA

49. Cadmium (Cd+2) ABC transporter (periplasm) (CD2abcpp), EC 3.6.3.3, 3.6.3.46
   ATP C10H12N5O13P3 [cytosol] + Cadmium [cytosol] + H2O [cytosol] → ADP C10H12N5O10P2 [cytosol] + Cadmium [periplasm] + H+ [cytosol] + Phosphate [cytosol]
   Genes: zntA

50. Cadmium (+2) transport in via permease (no H+) (CD2tpp)
   Cadmium [periplasm] → Cadmium [cytosol]
   Genes: ygiE

51. Cadmium (Cd+2) transport out via proton antiport (periplasm) (CD2t3pp)
   Cadmium [cytosol] + H+ [periplasm] → Cadmium [periplasm] + H+ [cytosol]
   Genes: ybgR or fieF

52. Cobalt (Co+2) ABC transporter (periplasm) (COBALT2abcpp)
   ATP C10H12N5O13P3 [cytosol] + Co2+ [cytosol] + H2O [cytosol] → ADP C10H12N5O10P2 [cytosol] + Co2+ [periplasm] + H+ [cytosol] + Phosphate [cytosol]
   Genes: zntA

53. Cobalt transport in via permease (no H+) (COBALT2tpp)
   Co2+ [periplasm] → Co2+ [cytosol]
   Genes: ygiE or corA

54. Cobalt (Co+2) transport out via proton antiport (periplasm) (COBALT2t3pp)
   Co2+ [cytosol] + H+ [periplasm] → Co2+ [periplasm] + H+ [cytosol]
   Genes: fieF or ybgR

55. Potassium ABC transporter (periplasm) (Kabcpp), EC 3.6.3.10, 3.6.3.12
   ATP C10H12N5O13P3 [cytosol] + H2O [cytosol] + Potassium [periplasm] → ADP C10H12N5O10P2 [cytosol] + H+ [cytosol] + Potassium [cytosol] + Phosphate [cytosol]
   Genes: kdpC and kdpB and kdpA

56. Potassium transport out via proton antiport (periplasm) (Kt3pp)
   H+ [periplasm] + Potassium [cytosol] → H+ [cytosol] + Potassium [periplasm]
   Genes: chaA or kefC or kefB or cmr

57. Potassium transport in via proton symport (periplasm) (Kt2pp)
   H+ [periplasm] + Potassium [periplasm] → H+ [cytosol] + Potassium [cytosol]
   Genes: (trkA and sapD) or (trkH and sapD and trkA) or kup

58. Manganese (Mn+2) transport out via proton antiport (periplasm) (MN2t3pp)
   H+ [periplasm] + Manganese [cytosol] → H+ [cytosol] + Manganese [periplasm]
   Genes: fieF or ybgR

59. Manganese transport in via permease (no H+) (MN2tpp)
   Manganese [periplasm] → Manganese [cytosol]
   Genes: ygiE

60. Nickle (Ni+2) ABC transporter (periplasm) (NI2abcpp), EC 3.6.3.24
   ATP C10H12N5O13P3 [cytosol] + H2O [cytosol] + Nickel [cytosol] → ADP C10H12N5O10P2 [cytosol] + H+ [cytosol] + Nickel [periplasm] + Phosphate [cytosol]
   Genes: zntA

61. Nickel (+2) transport in via permease (no H+) (NI2tpp)
   Nickel [periplasm] → Nickel [cytosol]
   Genes: corA

62. Nickle (Ni+2) transport out via proton antiport (periplasm) (NI2t3pp)
   H+ [periplasm] + Nickel [cytosol] → H+ [cytosol] + Nickel [periplasm]
   Genes: ybgR or fieF

63. Nickel transport via ABC system (uptake, periplasm) (NI2uabcpp), EC 3.6.3.24
   ATP C10H12N5O13P3 [cytosol] + H2O [cytosol] + Nickel [periplasm] → ADP C10H12N5O10P2 [cytosol] + H+ [cytosol] + Nickel [cytosol] + Phosphate [cytosol]
   Genes: mgtA or (nikB and nikD and nikA and nikC and nikE)

64. Nitrite transport in via proton symport, reversible (periplasm) (NO2t2rpp)
   H+ [periplasm] + Nitrite [periplasm] ⇌ H+ [cytosol] + Nitrite [cytosol]
   Genes: narK

65. Nitrate transport in via nitrite antiport (periplasm) (NO3t7pp)
   Nitrite [cytosol] + Nitrate [periplasm] → Nitrite [periplasm] + Nitrate [cytosol]
   Genes: narK

66. Zinc (Zn+2) ABC transporter, efflux (periplasm) (ZN2abcpp), EC 3.6.3.5
   ATP C10H12N5O13P3 [cytosol] + H2O [cytosol] + Zinc [cytosol] → ADP C10H12N5O10P2 [cytosol] + H+ [cytosol] + Phosphate [cytosol] + Zinc [periplasm]
   Genes: zntA

67. Zinc transport in via permease (no H+) (ZN2tpp)
   Zinc [periplasm] → Zinc [cytosol]
   Genes: ygiE

68. Zinc (Zn+2) transport out via proton antiport (periplasm) (ZN2t3pp)
   H+ [periplasm] + Zinc [cytosol] → H+ [cytosol] + Zinc [periplasm]
   Genes: ybgR or fieF

69. Zinc (Zn+2) transport via ABC system (periplasm) (ZNabcpp), EC 3.6.3.5
   ATP C10H12N5O13P3 [cytosol] + H2O [cytosol] + Zinc [periplasm] → ADP C10H12N5O10P2 [cytosol] + H+ [cytosol] + Phosphate [cytosol] + Zinc [cytosol]
   Genes: znuB and znuC and znuA